Pathway: Glutathione metabolism - Pseudomonas chlororaphis subsp. aurantiaca
KEGG pathway pcp00480
Organism: Pseudomonas chlororaphis subsp. aurantiaca (Prokaryotes > Bacteria > other Gammaproteobacteria > Pseudomonas)
The steps and any description are KEGG's general ones. This genome's genes are matched to them by orthology.
Class: Metabolism > Metabolism of other amino acids

## Reactions
5-Oxoproline => L-Glutamate. ATP + 5-Oxoproline + 2 H2O <=> ADP + Orthophosphate + L-Glutamate (R00251, EC 3.5.2.9). Catalysed by 5-oxoprolinase (ATP-hydrolysing) subunit A: JM49_22845; 5-oxoprolinase (ATP-hydrolysing) subunit B: JM49_22840; 5-oxoprolinase (ATP-hydrolysing) subunit C: JM49_22835.
Glutathione => Cys-Gly + L-Glutamate. Glutathione + H2O <=> Cys-Gly + L-Glutamate (R00494, EC 3.4.19.13). Catalysed by gamma-glutamyltranspeptidase / glutathione hydrolase: JM49_05435, JM49_15530, JM49_26460.
Glutathione + L-Amino acid => (5-L-Glutamyl)-L-amino acid + Cys-Gly. Glutathione + L-Amino acid <=> Cys-Gly + (5-L-Glutamyl)-L-amino acid (R01262, EC 2.3.2.2). Catalysed by gamma-glutamyltranspeptidase / glutathione hydrolase: JM49_05435, JM49_15530, JM49_26460.
R-S-Glutathione => R-S-Cysteinylglycine + L-Glutamate. R-S-Glutathione + H2O <=> R-S-Cysteinylglycine + L-Glutamate (R03916, EC 2.3.2.2). Catalysed by gamma-glutamyltranspeptidase / glutathione hydrolase: JM49_05435, JM49_15530, JM49_26460.
Glutathione <=> Cys-Gly + 5-Oxoproline (R11861, EC 4.3.2.7). Catalysed by glutathione-specific gamma-glutamylcyclotransferase: JM49_01490.

## Modules complete in this genome
Glutathione biosynthesis, glutamate => glutathione (M00118)
